GCA_010669225.1 (dienerlab/2026_strain_course): adenine and adenosine salvage I
Organism: an organism or community that the file does not name
13 reactions and 3 genes.

reaction | equation | compartment | EC | gene rule | PMID
rxn01138_c0: Adenosine:phosphate alpha-D-ribosyltransferase | Phosphate + Adenosine <=> Adenine + Ribose 1-phosphate | cytosol | 2.4.2.1 | CP048627_1_181 | -
rxn00139_c0: AMP:diphosphate phospho-D-ribosyltransferase | PRPP + Adenine => PPi + H+ + AMP | cytosol | 2.4.2.8 | CP048627_1_1801 | -
rxn01859_c0: Deoxyadenosine:orthophosphate ribosyltransferase | Phosphate + Deoxyadenosine <=> Adenine + deoxyribose-1-phosphate | cytosol | 2.4.2.1 | CP048627_1_181 | -
rxn01446_c0: Deoxyguanosine:orthophosphate ribosyltransferase | Phosphate + Deoxyguanosine <=> Guanine + deoxyribose-1-phosphate | cytosol | 2.4.2.2, 2.4.2.4 | CP048627_1_181 or CP048627_1_516 | -
rxn00915_c0: GMP:diphosphate 5-phospho-alpha-D-ribosyltransferase | PRPP + Guanine => PPi + H+ + GMP | cytosol | 2.4.2.22 | CP048627_1_1801 | -
rxn01548_c0: guanosine:phosphate alpha-D-ribosyltransferase | Phosphate + Guanosine <=> Ribose 1-phosphate + Guanine | cytosol | 2.4.2.1 | CP048627_1_181 | -
rxn01358_c0: inosine:phosphate alpha-D-ribosyltransferase | Phosphate + Inosine <=> Ribose 1-phosphate + HYXN | cytosol | 2.4.2.1 | CP048627_1_181 | -
rxn01985_c0: Deoxyinosine:orthophosphate ribosyltransferase | Phosphate + Deoxyinosine <=> HYXN + deoxyribose-1-phosphate | cytosol | 2.4.2.2, 2.4.2.4 | CP048627_1_181 or CP048627_1_516 | -
rxn01799_c0: deoxyuridine:orthophosphate 2-deoxy-D-ribosyltransferase | Phosphate + Deoxyuridine <=> Uracil + deoxyribose-1-phosphate | cytosol | 2.4.2.2, 2.4.2.4 | CP048627_1_181 or CP048627_1_516 | -
rxn01684_c0: purine-nucleoside:phosphate ribosyltransferase | Phosphate + Nebularine <=> Ribose 1-phosphate + Purine | cytosol | 2.4.2.1 | CP048627_1_181 | -
rxn01646_c0: N-Ribosylnicotinamide:orthophosphate ribosyltransferase | Phosphate + N-Ribosylnicotinamide => H+ + Ribose 1-phosphate + Nicotinamide | cytosol | 2.4.2.1 | CP048627_1_181 | -
rxn01647_c0: Nicotinate D-ribonucleoside:orthophosphate ribosyltransferase | Phosphate + Nicotinate D-ribonucleoside => H+ + Ribose 1-phosphate + Niacin | cytosol | 2.4.2.1 | CP048627_1_181 | -
rxn01649_c0: Xanthosine:orthophosphate ribosyltransferase | Phosphate + Xanthosine => Ribose 1-phosphate + XAN | cytosol | 2.4.2.1 | CP048627_1_181 | -